One subsystem of AGORA2 Escherichia coli KTE31, a genome-scale metabolic model of Escherichia coli KTE31, version 2.01: 13 reactions and 12 genes.

reaction | equation | compartment | EC | gene rule | PMID
adenylsuccinate lyase | N6-(1,2-Dicarboxyethyl)-AMP <-> AMP + Fumarate | cytosol | 4.3.2.2 | WES_RS12325 | -
adenylosuccinate lyase | (S)-2-[5-Amino-1-(5-phospho-D-ribosyl)imidazole-4-carboxamido]succinate <-> 5-Amino-1-(5-Phospho-D-ribosyl)imidazole-4-carboxamide + Fumarate | cytosol | 4.3.2.2 | WES_RS12325 | -
Phosphoribosylaminoimidazolecarboxamide Formyltransferase | 10-Formyltetrahydrofolate + 5-Amino-1-(5-Phospho-D-ribosyl)imidazole-4-carboxamide <-> 5-Formamido-1-(5-phospho-D-ribosyl)imidazole-4-carboxamide + 5,6,7,8-Tetrahydrofolate | cytosol | 2.1.2.3 | 1169349.3.3997_12.peg | -
IMP Cyclohydrolase | H2O + IMP <-> 5-Formamido-1-(5-phospho-D-ribosyl)imidazole-4-carboxamide | cytosol | 2.1.2.3, 3.5.4.10 | 1169349.3.3997_12.peg | -
Glutamine Phosphoribosyldiphosphate Amidotransferase | L-glutamine + H2O + 5-Phospho-alpha-D-ribose 1-diphosphate -> L-glutamate + Diphosphate + 5-Phospho-beta-D-ribosylamine | cytosol | 2.4.2.14 | 1169349.3.2901.peg | -
phosphoribosylglycinamide synthetase | ATP + Glycine + 5-Phospho-beta-D-ribosylamine -> ADP + N1-(5-Phospho-D-ribosyl)glycinamide + H+ + phosphate | cytosol | 6.3.4.13 | 1169349.3.3998.peg | -
phosphoribosylglycinamide formyltransferase, irreversible | 10-Formyltetrahydrofolate + N1-(5-Phospho-D-ribosyl)glycinamide -> N2-Formyl-N1-(5-phospho-D-ribosyl)glycinamide + H+ + 5,6,7,8-Tetrahydrofolate | cytosol | 2.1.2.2 | 1169349.3.1746_4.peg or 1169349.3.3044_3.peg | -
Phosphoribosylformylglycinamidine Synthase | ATP + N2-Formyl-N1-(5-phospho-D-ribosyl)glycinamide + L-glutamine + H2O -> ADP + 2-(Formamido)-N1-(5-phospho-D-ribosyl)acetamidine + L-glutamate + H+ + phosphate | cytosol | 6.3.5.3 | 1169349.3.3102_5_6.peg or 1169349.3.3102_5_6.peg | -
phosphoribosylaminoimidazole synthase | ATP + 2-(Formamido)-N1-(5-phospho-D-ribosyl)acetamidine -> ADP + 5-amino-1-(5-phospho-D-ribosyl)imidazole + 2 H+ + phosphate | cytosol | 6.3.3.1 | 1169349.3.3043_8.peg | -
Phosphoribosylaminoimidazole carboxylase | 5-amino-1-(5-phospho-D-ribosyl)imidazole + ATP + Bicarbonate -> 5-amino-1-(5-phospho-D-ribosyl)imidazole-4-carboxylate + ADP + H+ + phosphate | cytosol | 4.1.1.21 | 1169349.3.1154_9.peg | -
phosphoribosylaminoimidazolesuccinocarboxamide synthase | 5-amino-1-(5-phospho-D-ribosyl)imidazole-4-carboxylate + L-aspartate + ATP -> (S)-2-[5-Amino-1-(5-phospho-D-ribosyl)imidazole-4-carboxamido]succinate + ADP + H+ + phosphate | cytosol | 6.3.2.6 | 1169349.3.3032_10.peg | -
GAR transformylase-T | ATP + Formate + N1-(5-Phospho-D-ribosyl)glycinamide -> ADP + N2-Formyl-N1-(5-phospho-D-ribosyl)glycinamide + H+ + phosphate | cytosol | 2.1.2.- | WES_RS12175 | -
Insosine Kinase | ATP + Inosine -> ADP + H+ + IMP | cytosol | 2.7.1.73 | WES_RS15405 | -

Subsystem: Purine synthesis